Cardiolipin Biosynthesis CL(i-13:0/i-13:0/i-24:0/i-14:0) (SMP0057520, PW058441)

Organism: Homo sapiens
Category: Disease

Description:
Cardiolipin (CL) is an important component of the inner mitochondrial membrane where it constitutes about 20% of the total lipid composition. It is essential for the optimal function of numerous enzymes that are involved in mitochondrial energy metabolism. (Wikipedia) Cardiolipin biosynthesis occurs mainly in the mitochondria, but there also exists an alternative synthesis route for CDP-diacylglycerol that takes place in the endoplasmic reticulum. This second route may supplement this pathway. All membrane-localized enzymes are coloured dark green in the image. First, dihydroxyacetone phosphate (or glycerone phosphate) from glycolysis is used by the cytosolic enzyme glycerol-3-phosphate dehydrogenase [NAD(+)] to synthesize sn-glycerol 3-phosphate. Second, the mitochondrial outer membrane enzyme glycerol-3-phosphate acyltransferase esterifies an acyl-group to the sn-1 position of sn-glycerol 3-phosphate to form 1-acyl-sn-glycerol 3-phosphate (lysophosphatidic acid or LPA). Third, the enzyme 1-acyl-sn-glycerol-3-phosphate acyltransferase converts LPA into phosphatidic acid (PA or 1,2-diacyl-sn-glycerol 3-phosphate) by esterifying an acyl-group to the sn-2 position of the glycerol backbone. PA is then transferred to the inner mitochondrial membrane to continue cardiolipin synthesis. Fourth, magnesium-dependent phosphatidate cytidylyltransferase catalyzes the conversion of PA into CDP-diacylglycerol. Fifth, CDP-diacylglycerol--glycerol-3-phosphate 3-phosphatidyltransferase synthesizes phosphatidylglycerophosphate (PGP). Sixth, phosphatidylglycerophosphatase and protein-tyrosine phosphatase dephosphorylates PGP to form phosphatidylglycerol (PG). Last, cardiolipin synthase catalyzes the synthesis of cardiolipin by transferring a phosphatidyl group from a second CDP-diacylglycerol to PG. It requires a divalent metal cation cofactor. Newly synthesized cardiolipins undergo remodeling, a process carried out by the enzyme tafazzin. A mutated tafazzin gene disrupts this post-synthetic remodeling and causes Barth syndrome (BTHS), an X-linked human disease (PMID: 16973164). BTHS patients seem to lack acyl specificity and consequently, many potential cardiolipin species can exist (PMID: 16226238).

Steps:
1. NADH + Dihydroxyacetone phosphate + Hydrogen Ion => NAD + Glycerol 3-phosphate; catalyst: Glycerol-3-phosphate dehydrogenase [NAD(+)], cytoplasmic (GPD1)
2. Isotridecanoyl-CoA + Glycerol 3-phosphate => Coenzyme A + LPA(i-13:0/0:0); catalyst: Glycerol-3-phosphate acyltransferase 1, mitochondrial (GPAM)
3. LPA(i-13:0/0:0) + Isotridecanoyl-CoA => Coenzyme A + PA(i-13:0/i-13:0); catalyst: 1-acyl-sn-glycerol-3-phosphate acyltransferase epsilon (AGPAT5)
4. Cytidine triphosphate + PA(i-13:0/i-13:0) => CDP-DG(i-13:0/i-13:0) + Pyrophosphate; catalyst: Phosphatidate cytidylyltransferase 2 (CDS2); EC 2.7.7.41
5. CDP-DG(i-13:0/i-13:0) + Glycerol 3-phosphate => Cytidine monophosphate + PGP(i-13:0/i-13:0); catalyst: CDP-diacylglycerol--glycerol-3-phosphate 3-phosphatidyltransferase, mitochondrial (PGS1); EC 2.7.8.5
6. Water + PGP(i-13:0/i-13:0) => Phosphate + PG(i-13:0/i-13:0); catalyst: Phosphatidylglycerophosphatase and protein-tyrosine phosphatase 1 (PTPMT1)
7. CDP-DG(i-24:0/i-14:0) + PG(i-13:0/i-13:0) => Cytidine monophosphate + CL(i-13:0/i-13:0/i-24:0/i-14:0); catalyst: Cardiolipin synthase (CRLS1)

Linked pathways:
Glycolysis via Dihydroxyacetone phosphate

Proteins:
Phosphatidate cytidylyltransferase 2 (CDS2, O95674); Cardiolipin synthase (CRLS1, Q9UJA2); CDP-diacylglycerol--glycerol-3-phosphate 3-phosphatidyltransferase, mitochondrial (PGS1, Q32NB8); Glycerol-3-phosphate acyltransferase 1, mitochondrial (GPAM, Q9HCL2); Glycerol-3-phosphate dehydrogenase [NAD(+)], cytoplasmic (GPD1, P21695); Phosphatidylglycerophosphatase and protein-tyrosine phosphatase 1 (PTPMT1, Q8WUK0); 1-acyl-sn-glycerol-3-phosphate acyltransferase epsilon (AGPAT5, Q9NUQ2)

Metabolites:
CDP-DG(i-13:0/i-13:0); CDP-DG(i-24:0/i-14:0); CL(i-13:0/i-13:0/i-24:0/i-14:0); Coenzyme A; Cytidine monophosphate; Cytidine triphosphate; Dihydroxyacetone phosphate; Glycerol 3-phosphate; Hydrogen Ion; Isotridecanoyl-CoA; LPA(i-13:0/0:0); NAD; NADH; PA(i-13:0/i-13:0); PG(i-13:0/i-13:0); PGP(i-13:0/i-13:0); Phosphate; Pyrophosphate; Water

References:
PMID 16678169, PMID 21173190, PMID 22409430, PMID 18238778, PMID 16460752, PMID 24549054, PMID 7772607, PMID 14702039, PMID 17974005